One subsystem of GCF_964250005.1 (pascalaldo/bigg_models_data), a genome-scale metabolic model of an organism or community that the file does not name: 54 reactions and 57 genes.
The model file names no subsystems; reactions are grouped by the subsystem or pathway that their identifiers have in BiGG, VMH, KEGG or MetaCyc, so a group may be only a fragment of its pathway.

- 1,2-Diacyl-sn-glycerol (dihexadecanoyl, n-C16:0) [periplasm] -> 1,2-Diacyl-sn-glycerol (dihexadecanoyl, n-C16:0) [cytosol]. 1,2 diacylglycerol transport via flipping (periplasm to cytoplasm, n-C16:0), no gene assigned. MetaNetX MNXR94678.
- Acetaldehyde [periplasm] <-> Acetaldehyde [cytosol]. Acetaldehyde reversible transport (periplasm), spontaneous (no gene). MetaNetX MNXR95212.
- Adenine [periplasm] + H+ [periplasm] -> Adenine [cytosol] + H+ [cytosol]. Adenine transport via proton symport (reversible) (periplasm), encoded by CLOINNGCF_964250005_17425. Rhea 28719, 28720; MetaNetX MNXR95446.
- 2-Aminoethylphosphonate [periplasm] + ATP [cytosol] + H2O [cytosol] -> 2-Aminoethylphosphonate [cytosol] + ADP [cytosol] + H+ [cytosol] + Phosphate [cytosol]. AEP transport via ABC system periplasm, encoded by CLOINNGCF_964250005_12055 or (CLOINNGCF_964250005_10910 and CLOINNGCF_964250005_13690 and CLOINNGCF_964250005_13695). Rhea 32775, 32776; MetaNetX MNXR95498.
- (2R,4S)-2-methyl-2,3,3,4-tetrahydroxytetrahydrofuran [cytosol] -> (2R,4S)-2-methyl-2,3,3,4-tetrahydroxytetrahydrofuran [periplasm]. Quorum signal AI-2 exporter, encoded by CLOINNGCF_964250005_13795.
- D-Alanyl-D-alanine [periplasm] + ATP [cytosol] + H2O [cytosol] -> ADP [cytosol] + D-Alanyl-D-alanine [cytosol] + H+ [cytosol] + Phosphate [cytosol]. D-alanyl-D-alanine (DalaDala) transport via ABC system (periplasm), encoded by CLOINNGCF_964250005_04880 or CLOINNGCF_964250005_04885 or (CLOINNGCF_964250005_04880 and CLOINNGCF_964250005_04885). MetaNetX MNXR95677.
- L-Aspartate [periplasm] + ATP [cytosol] + H2O [cytosol] -> ADP [cytosol] + L-Aspartate [cytosol] + H+ [cytosol] + Phosphate [cytosol]. L-aspartate transport via ABC system (periplasm) (EC 3.6.3.21), encoded by CLOINNGCF_964250005_08385 or CLOINNGCF_964250005_22060. Rhea 29039, 29040; MetaNetX MNXR96103.
- L-Aspartate [periplasm] + Succinate [cytosol] <-> L-Aspartate [cytosol] + Succinate [periplasm]. Succinate:aspartate antiporter (periplasm), encoded by CLOINNGCF_964250005_17785. Rhea 29343, 29344; MetaNetX MNXR104611.
- Fumarate [periplasm] + Succinate [cytosol] <-> Fumarate [cytosol] + Succinate [periplasm]. Succinate:fumarate antiporter (periplasm), encoded by CLOINNGCF_964250005_17785. Rhea 29323, 29324; MetaNetX MNXR104633.
- Fumarate [periplasm] <-> Fumarate [cytosol]. Fumarate transport via diffusion in (periplasm), no gene assigned.
- L-Malate [periplasm] + Succinate [cytosol] <-> L-Malate [cytosol] + Succinate [periplasm]. Succinate:malate antiporter (periplasm), encoded by CLOINNGCF_964250005_17785. Rhea 29327, 29328; MetaNetX MNXR97456.
- ATP [cytosol] + Calcium [periplasm] + H2O [cytosol] -> ADP [cytosol] + Calcium [cytosol] + H+ [cytosol] + Phosphate [cytosol]. Calcium transport via ABC system (periplasm) (EC 3.6.3.8), encoded by CLOINNGCF_964250005_05895. Rhea 18105, 18106; MetaNetX MNXR96434.
- Cellobiose [extracellular space] + Phosphoenolpyruvate [cytosol] -> 6-Phospho-beta-D-glucosyl-(1,4)-D-glucose [cytosol] + Pyruvate [cytosol]. Cellobiose transport via PEPPyr PTS, encoded by CLOINNGCF_964250005_18335 or (CLOINNGCF_964250005_04855 and CLOINNGCF_964250005_15485) or (CLOINNGCF_964250005_15875 and CLOINNGCF_964250005_15885) or (CLOINNGCF_964250005_04855 and CLOINNGCF_964250005_08445 and CLOINNGCF_964250005_15485) or (CLOINNGCF_964250005_04855 and CLOINNGCF_964250005_15485 and CLOINNGCF_964250005_18385) or (CLOINNGCF_964250005_04855 and CLOINNGCF_964250005_15485 and CLOINNGCF_964250005_15875 and CLOINNGCF_964250005_18385) or (CLOINNGCF_964250005_04855 and CLOINNGCF_964250005_15485 and CLOINNGCF_964250005_15875 and CLOINNGCF_964250005_15885 and CLOINNGCF_964250005_18385). MetaNetX MNXR96586.
- CO2 [periplasm] <-> CO2 [cytosol]. CO2 transporter via diffusion (periplasm), spontaneous (no gene). MetaNetX MNXR96810.
- Carbon monoxide [periplasm] <-> Carbon monoxide [cytosol]. Co transport via diffusion (periplasm to cytosol), spontaneous (no gene). MetaNetX MNXR96863.
- D-Alanine [periplasm] + ATP [cytosol] + H2O [cytosol] -> ADP [cytosol] + D-Alanine [cytosol] + H+ [cytosol] + Phosphate [cytosol]. D-alanine transport via ABC peptide transporter, encoded by CLOINNGCF_964250005_15035.
- Ethanol [periplasm] <-> Ethanol [cytosol]. Ethanol reversible transport via diffusion (periplasm), spontaneous (no gene). Rhea 35267, 35268; MetaNetX MNXR97980.
- Flavin adenine dinucleotide oxidized [cytosol] -> Flavin adenine dinucleotide oxidized [periplasm]. FAD transporter, periplasm, encoded by CLOINNGCF_964250005_04735.
- Formaldehyde [periplasm] <-> Formaldehyde [cytosol]. Formaldehyde transport via diffusion (periplasm), spontaneous (no gene). MetaNetX MNXR99238.
- Fe2+ [periplasm] + GTP [cytosol] + H2O [cytosol] -> Fe2+ [cytosol] + GDP [cytosol] + H+ [cytosol] + Phosphate [cytosol]. Iron (II) transport via ABC system (GTP) (periplasm), encoded by CLOINNGCF_964250005_00200 or CLOINNGCF_964250005_02870. MetaNetX MNXR99502.
- Iron (Fe3+) [periplasm] + GTP [cytosol] + H2O [cytosol] -> Iron (Fe3+) [cytosol] + GDP [cytosol] + H+ [cytosol] + Phosphate [cytosol]. Iron (III) transport via ABC system (GTP) (periplasm), encoded by CLOINNGCF_964250005_00200. MetaNetX MNXR99513.
- FMN C17H19N4O9P [cytosol] -> FMN C17H19N4O9P [periplasm]. FMN transporter, periplasm, encoded by CLOINNGCF_964250005_04735.
- D-Fructose [periplasm] + Phosphoenolpyruvate [cytosol] -> D-Fructose 6-phosphate [cytosol] + Pyruvate [cytosol]. Fructose transport via PEP:Pyr PTS (f6p generating) (periplasm), encoded by (CLOINNGCF_964250005_11170 and CLOINNGCF_964250005_13170) or (CLOINNGCF_964250005_11170 and CLOINNGCF_964250005_15665) or (CLOINNGCF_964250005_15665 and CLOINNGCF_964250005_20975). MetaNetX MNXR99662.
- D-Fructose [periplasm] + Phosphoenolpyruvate [cytosol] -> D-Fructose 1-phosphate [cytosol] + Pyruvate [cytosol]. D-fructose transport via PEP:Pyr PTS (periplasm), encoded by CLOINNGCF_964250005_15140. MetaNetX MNXR99661.
- Fumarate [periplasm] + 3 H+ [periplasm] -> Fumarate [cytosol] + 3 H+ [cytosol]. Fumarate transport via proton symport (3 H) (periplasm), encoded by CLOINNGCF_964250005_17785. MetaNetX MNXR99712.
- ATP [cytosol] + D-Galactose [periplasm] + H2O [cytosol] -> ADP [cytosol] + D-Galactose [cytosol] + H+ [cytosol] + Phosphate [cytosol]. D-galactose transport via ABC system (periplasm) (EC 3.6.3.17), encoded by CLOINNGCF_964250005_01025 or CLOINNGCF_964250005_01030 or (CLOINNGCF_964250005_01025 and CLOINNGCF_964250005_01030) or (CLOINNGCF_964250005_01025 and CLOINNGCF_964250005_07530). MetaNetX MNXR100023.
- ATP [cytosol] + D-Glucose [periplasm] + H2O [cytosol] -> ADP [cytosol] + D-Glucose [cytosol] + H+ [cytosol] + Phosphate [cytosol]. D-glucose transport via ABC system (periplasm) (EC 3.6.3.17), encoded by CLOINNGCF_964250005_01030 or CLOINNGCF_964250005_13690 or (CLOINNGCF_964250005_01025 and CLOINNGCF_964250005_01030) or (CLOINNGCF_964250005_01025 and CLOINNGCF_964250005_07530). MetaNetX MNXR100236.
- D-Glucose [periplasm] + Phosphoenolpyruvate [cytosol] -> D-Glucose 6-phosphate [cytosol] + Pyruvate [cytosol]. D-glucose transport via PEP:Pyr PTS (periplasm), encoded by CLOINNGCF_964250005_18325 or (CLOINNGCF_964250005_11170 and CLOINNGCF_964250005_13170) or (CLOINNGCF_964250005_11170 and CLOINNGCF_964250005_15665) or (CLOINNGCF_964250005_15665 and CLOINNGCF_964250005_20975). MetaNetX MNXR100237.
- Glycerol [cytosol] <-> Glycerol [periplasm]. Glycerol transport via channel (periplasm), spontaneous (no gene). Rhea 29675, 29676; MetaNetX MNXR100343.
- Guanine [periplasm] + H+ [periplasm] -> Guanine [cytosol] + H+ [cytosol]. Guanine transport in via proton symport (periplasm), encoded by CLOINNGCF_964250005_19345. MetaNetX MNXR100466.
- H2O [periplasm] <-> H2O [cytosol]. H2O transport via diffusion (periplasm), spontaneous (no gene). Rhea 29667, 29668; MetaNetX MNXR98641.
- Hydrogen [periplasm] <-> Hydrogen [cytosol]. Hydrogen transport diffusion (periplasm), spontaneous (no gene). MetaNetX MNXR100495.
- ATP [cytosol] + H2O [cytosol] + Potassium [periplasm] -> ADP [cytosol] + H+ [periplasm] + Potassium [cytosol] + Phosphate [cytosol]. H+/K+ gastric/non-gastric P-ATPase and ABC ATPase (periplasm) (EC 3.6.3.10, 3.6.3.12), encoded by CLOINNGCF_964250005_06280 and CLOINNGCF_964250005_06285. Rhea 16777, 16778; MetaNetX MNXR100657.
- H+ [periplasm] + Hypoxanthine [periplasm] -> H+ [cytosol] + Hypoxanthine [cytosol]. Hypoxanthine transport in via proton symport (periplasm), encoded by CLOINNGCF_964250005_19345. MetaNetX MNXR100748.
- 2(alpha-D-Mannosyl)-D-glycerate [periplasm] + Phosphoenolpyruvate [cytosol] -> 2(alpha-D-Mannosyl-6-phosphate)-D-glycerate [cytosol] + Pyruvate [cytosol]. 2-O-alpha-mannosyl-D-glycerate transport via PEP:Pyr PTS (periplasm), encoded by CLOINNGCF_964250005_15130. MetaNetX MNXR101394.
- H+ [periplasm] + Magnesium [periplasm] -> H+ [cytosol] + Magnesium [cytosol]. Magnesium transport in via proton symport (periplasm), encoded by CLOINNGCF_964250005_06345. MetaNetX MNXR101553.
- Manganese [cytosol] -> Manganese [periplasm]. Manganese transport in via permease (no H+), encoded by CLOINNGCF_964250005_09035.
- D-Mannitol [periplasm] + Phosphoenolpyruvate [cytosol] -> D-Mannitol 1-phosphate [cytosol] + Pyruvate [cytosol]. Mannitol transport via PEP:Pyr PTS (periplasm), encoded by CLOINNGCF_964250005_18435 or (CLOINNGCF_964250005_05125 and CLOINNGCF_964250005_08945) or (CLOINNGCF_964250005_10475 and CLOINNGCF_964250005_10480). MetaNetX MNXR101677.
- ATP [cytosol] + H2O [cytosol] + 1,2-dihexadecanoyl-sn-glycerol 3-phosphate [cytosol] -> ADP [cytosol] + H+ [cytosol] + 1,2-dihexadecanoyl-sn-glycerol 3-phosphate [periplasm] + Phosphate [cytosol]. Phosphatidate transport via ABC system (n-C16:0, periplasm), encoded by CLOINNGCF_964250005_01705 or CLOINNGCF_964250005_01895 or CLOINNGCF_964250005_04115. MetaNetX MNXR102307.
- ATP [cytosol] + H2O [cytosol] + Phosphatidylglycerol (dihexadecanoyl, n-C16:0) [cytosol] -> ADP [cytosol] + H+ [cytosol] + Phosphatidylglycerol (dihexadecanoyl, n-C16:0) [periplasm] + Phosphate [cytosol]. Phosphatidylglycerol transport via ABC system (n-C16:0, periplasm), encoded by CLOINNGCF_964250005_01705 or CLOINNGCF_964250005_01895 or CLOINNGCF_964250005_04115. MetaNetX MNXR102519.
- ATP [cytosol] + H2O [cytosol] + Phosphatidylglycerophosphate (dihexadecanoyl, n-C16:0) [cytosol] -> ADP [cytosol] + H+ [cytosol] + Phosphatidylglycerophosphate (dihexadecanoyl, n-C16:0) [periplasm] + Phosphate [cytosol]. Phosphatidylglycerophosphate transport via ABC system (n-C16:0, periplasm), encoded by CLOINNGCF_964250005_01705 or CLOINNGCF_964250005_01895 or CLOINNGCF_964250005_04115. MetaNetX MNXR102553.
- ATP [cytosol] + H2O [cytosol] + L-Prolinylglycine [periplasm] -> ADP [cytosol] + H+ [cytosol] + Phosphate [cytosol] + L-Prolinylglycine [cytosol]. L-Prolinylglycine (Pro-Gly) transport via ABC system (periplasm), encoded by CLOINNGCF_964250005_04880 or CLOINNGCF_964250005_04885 or (CLOINNGCF_964250005_04880 and CLOINNGCF_964250005_04885). MetaNetX MNXR103190.
- 3 Hydroxy 4Z decenic acid [periplasm] <-> 3 Hydroxy 4Z decenic acid [cytosol]. R 3 Hydroxy acid transport diffusion C101   periplasm, no gene assigned.
- 3 Hydroxydodecanoic acid [periplasm] <-> 3 Hydroxydodecanoic acid [cytosol]. R 3 Hydroxy acid transport diffusion C120   periplasm, no gene assigned.
- ATP [cytosol] + Chromate [periplasm] + H2O [cytosol] -> ADP [cytosol] + Chromate [cytosol] + H+ [cytosol] + Phosphate [cytosol]. Chromate transport via ABC system (periplasm), encoded by CLOINNGCF_964250005_08850 or CLOINNGCF_964250005_10905. MetaNetX MNXR96912.
- Chromate [cytosol] + H+ [periplasm] -> Chromate [periplasm] + H+ [cytosol]. Chromate transport out via proton antiport (cytoplasm to periplasm), encoded by CLOINNGCF_964250005_20490. MetaNetX MNXR96913.
- ATP [cytosol] + L-Cysteine [cytosol] + H2O [cytosol] -> ADP [cytosol] + L-Cysteine [periplasm] + H+ [cytosol] + Phosphate [cytosol]. L-cysteine export via ABC system (cytoplasm to periplasm) (EC 3.6.3.21), encoded by CLOINNGCF_964250005_03215. Rhea 29783, 29784; MetaNetX MNXR97026.
- ATP [cytosol] + L-Cysteine [periplasm] + H2O [cytosol] -> ADP [cytosol] + L-Cysteine [cytosol] + H+ [cytosol] + Phosphate [cytosol]. L-cysteine uptake via ABC system (periplasm) (EC 3.6.3.21), encoded by CLOINNGCF_964250005_05745 or CLOINNGCF_964250005_08260. Rhea 29783, 29784; MetaNetX MNXR97025.
- L-Cysteine [cytosol] -> L-Cysteine [periplasm]. L-cysteine export via facilitated transport, encoded by CLOINNGCF_964250005_12910 or CLOINNGCF_964250005_20220. Rhea 29655, 29656; MetaNetX MNXR97029.
- ATP [cytosol] + Reduced glutathione [cytosol] + H2O [cytosol] -> ADP [cytosol] + Reduced glutathione [periplasm] + H+ [cytosol] + Phosphate [cytosol]. Glutathione export via ABC system (cytoplasm to periplasm), encoded by CLOINNGCF_964250005_03215. Rhea 29787, 29788; MetaNetX MNXR100447.
- ATP [cytosol] + Reduced glutathione [periplasm] + H2O [cytosol] -> ADP [cytosol] + Reduced glutathione [cytosol] + H+ [cytosol] + Phosphate [cytosol]. Reduced glutathione via ABC system (periplasm), encoded by CLOINNGCF_964250005_04880. Rhea 29787, 29788; MetaNetX MNXR100448.
- ATP [cytosol] + H2O [cytosol] + L-Valine [periplasm] -> ADP [cytosol] + H+ [cytosol] + Phosphate [cytosol] + L-Valine [cytosol]. L-valine transport via ABC system (periplasm), encoded by CLOINNGCF_964250005_15030 or CLOINNGCF_964250005_15035 or (CLOINNGCF_964250005_15020 and CLOINNGCF_964250005_15030) or (CLOINNGCF_964250005_15030 and CLOINNGCF_964250005_15035) or (CLOINNGCF_964250005_15020 and CLOINNGCF_964250005_15030 and CLOINNGCF_964250005_15035). Rhea 29803, 29804; MetaNetX MNXR105187.
- H+ [periplasm] + L-Valine [cytosol] -> H+ [cytosol] + L-Valine [periplasm]. L-valine transport out via proton antiport (periplasm), encoded by CLOINNGCF_964250005_05195.
- H+ [periplasm] + L-Valine [periplasm] -> H+ [cytosol] + L-Valine [cytosol]. L-valine reversible transport via proton symport (periplasm), encoded by CLOINNGCF_964250005_05195. MetaNetX MNXR105188.

Genes: CLOINNGCF_964250005_17425, CLOINNGCF_964250005_12055, CLOINNGCF_964250005_10910, CLOINNGCF_964250005_13690, CLOINNGCF_964250005_13695, CLOINNGCF_964250005_13795, CLOINNGCF_964250005_04880, CLOINNGCF_964250005_04885, CLOINNGCF_964250005_08385, CLOINNGCF_964250005_22060, CLOINNGCF_964250005_05895, CLOINNGCF_964250005_18335, CLOINNGCF_964250005_04855, CLOINNGCF_964250005_15485, CLOINNGCF_964250005_15875, CLOINNGCF_964250005_15885, CLOINNGCF_964250005_08445, CLOINNGCF_964250005_18385, CLOINNGCF_964250005_08850, CLOINNGCF_964250005_10905, CLOINNGCF_964250005_20490, CLOINNGCF_964250005_03215, CLOINNGCF_964250005_05745, CLOINNGCF_964250005_08260, CLOINNGCF_964250005_12910, CLOINNGCF_964250005_20220, CLOINNGCF_964250005_15035, CLOINNGCF_964250005_04735, CLOINNGCF_964250005_00200, CLOINNGCF_964250005_02870, CLOINNGCF_964250005_11170, CLOINNGCF_964250005_13170, CLOINNGCF_964250005_15665, CLOINNGCF_964250005_20975, CLOINNGCF_964250005_15140, CLOINNGCF_964250005_17785, CLOINNGCF_964250005_01025, CLOINNGCF_964250005_01030, CLOINNGCF_964250005_07530, CLOINNGCF_964250005_18325, CLOINNGCF_964250005_19345, CLOINNGCF_964250005_06280, CLOINNGCF_964250005_06285, CLOINNGCF_964250005_15130, CLOINNGCF_964250005_06345, CLOINNGCF_964250005_09035, CLOINNGCF_964250005_18435, CLOINNGCF_964250005_05125, CLOINNGCF_964250005_08945, CLOINNGCF_964250005_10475, CLOINNGCF_964250005_10480, CLOINNGCF_964250005_01705, CLOINNGCF_964250005_01895, CLOINNGCF_964250005_04115, CLOINNGCF_964250005_15030, CLOINNGCF_964250005_15020, CLOINNGCF_964250005_05195

Subsystem: Transport, Inner Membrane